blankName (saracardoso/Metabolic_Models): genome-scale metabolic model of Homo sapiens
File SMC01_SMC01-T_Regulatory CD4 Tcells.xml.gz in the GitHub repository saracardoso/Metabolic_Models.

The model has 11894 reactions, 7131 metabolites and 3052 genes. Metabolites by compartment: cytosol 2708, extracellular 1599, mitochondria 817, endoplasmic reticulum 783, peroxisome 422, lysosome 395, Golgi apparatus 286, nucleus 120, inner mitochondria 1.

Subsystems (reactions, genes):
- Transport reactions: 4034, 586
- Exchange/demand reactions: 1497, 0
- Drug metabolism: 572, 55
- Fatty acid oxidation: 455, 65
- Peptide metabolism: 242, 0
- Bile acid biosynthesis: 230, 97
- Formation and hydrolysis of cholesterol esters: 173, 4
- Leukotriene metabolism: 169, 205
- Carnitine shuttle (endoplasmic reticular): 131, 7
- Xenobiotics metabolism: 122, 98
- Sphingolipid metabolism: 120, 134
- Nucleotide metabolism: 118, 159
- Arachidonic acid metabolism: 118, 107
- Carnitine shuttle (mitochondrial): 112, 8
- Phenylalanine, tyrosine and tryptophan biosynthesis: 106, 109
- Purine metabolism: 104, 138
- Glycerophospholipid metabolism: 94, 109
- Inositol phosphate metabolism: 87, 108
- N-glycan metabolism: 84, 69
- Keratan sulfate degradation: 76, 13
- Omega-3 fatty acid metabolism: 75, 53
- Glycerolipid metabolism: 74, 66
- Pyrimidine metabolism: 73, 75
- Steroid metabolism: 73, 92
- Fatty acid activation (cytosolic): 67, 17
- Arginine and proline metabolism: 65, 53
- Glycine, serine and threonine metabolism: 63, 50
- Retinol metabolism: 63, 99
- Fatty acid biosynthesis: 62, 22
- Acyl-CoA hydrolysis: 62, 8
- Estrogen metabolism: 62, 71
- Folate metabolism: 62, 18
- Prostaglandin biosynthesis: 61, 39
- Beta oxidation of even-chain fatty acids (mitochondrial): 59, 13
- Keratan sulfate biosynthesis: 59, 22
- Cholesterol metabolism: 57, 31
- Carnitine shuttle (cytosolic): 56, 3
- Fatty acid activation (endoplasmic reticular): 55, 11
- Tyrosine metabolism: 53, 40
- Miscellaneous: 53, 68
- Valine, leucine, and isoleucine metabolism: 52, 48
- Beta oxidation of even-chain fatty acids (peroxisomal): 50, 9
- Blood group biosynthesis: 49, 16
- Tricarboxylic acid cycle and glyoxylate/dicarboxylate metabolism: 47, 53
- Chondroitin / heparan sulfate biosynthesis: 45, 44
- Vitamin E metabolism: 45, 55
- Chondroitin sulfate degradation: 44, 17
- Glycolysis / Gluconeogenesis: 40, 81
- Cysteine and methionine metabolism: 40, 39
- Glycosphingolipid biosynthesis-lacto and neolacto series: 40, 25
- Omega-6 fatty acid metabolism: 39, 38
- Starch and sucrose metabolism: 38, 31
- Beta oxidation of unsaturated fatty acids (n-9) (peroxisomal): 38, 9
- Beta oxidation of odd-chain fatty acids (mitochondrial): 38, 12
- Alanine, aspartate and glutamate metabolism: 37, 37
- Lysine metabolism: 37, 46
- Protein degradation: 35, 21
- Pyruvate metabolism: 33, 47
- Bile acid recycling: 33, 16
- Amino sugar and nucleotide sugar metabolism: 32, 31
- Fatty acid biosynthesis (unsaturated): 32, 15
- Glycosphingolipid biosynthesis-ganglio series: 32, 24
- Nicotinate and nicotinamide metabolism: 32, 48
- Fatty acid biosynthesis (even-chain): 30, 6
- Eicosanoid metabolism: 30, 32
- Heparan sulfate degradation: 30, 13
- Pentose phosphate pathway: 29, 29
- Fatty acid biosynthesis (odd-chain): 29, 1
- Linoleate metabolism: 29, 61
- Androgen metabolism: 29, 23
- Glycosylphosphatidylinositol (GPI)-anchor biosynthesis: 29, 25
- Vitamin D metabolism: 28, 10
- Cholesterol biosynthesis 1 (Bloch pathway): 27, 21
- Biopterin metabolism: 27, 12
- Pool reactions: 25, 19
- Protein assembly: 24, 13
- Beta oxidation of poly-unsaturated fatty acids (mitochondrial): 22, 11
- Galactose metabolism: 21, 29
- Propanoate metabolism: 21, 45
- Acylglycerides metabolism: 21, 39
- Beta oxidation of phytanic acid (peroxisomal): 21, 24
- Beta oxidation of unsaturated fatty acids (n-9) (mitochondrial): 21, 14
- Glycosphingolipid metabolism: 21, 78
- Isolated: 21, 474
- Aminoacyl-tRNA biosynthesis: 20, 20
- Fatty acid elongation (even-chain): 20, 15
- O-glycan metabolism: 19, 33
- Beta oxidation of di-unsaturated fatty acids (n-6) (peroxisomal): 19, 11
- Beta oxidation of di-unsaturated fatty acids (n-6) (mitochondrial): 19, 16
- Pantothenate and CoA biosynthesis: 19, 15
- Porphyrin metabolism: 18, 18
- Fructose and mannose metabolism: 17, 27
- Glutathione metabolism: 17, 33
- Beta oxidation of unsaturated fatty acids (n-7) (mitochondrial): 17, 14
- Cholesterol biosynthesis 3 (Kandustch-Russell pathway): 16, 9
- Pentose and glucuronate interconversions: 15, 13
- Histidine metabolism: 15, 45
- Tryptophan metabolism: 14, 19
- Biotin metabolism: 14, 4
- Beta-alanine metabolism: 13, 19
- Beta oxidation of branched-chain fatty acids (mitochondrial): 13, 10
- Serotonin and melatonin biosynthesis: 13, 29
- Metabolism of other amino acids: 12, 9
- Fatty acid elongation (odd-chain): 12, 15
- Fatty acid desaturation (even-chain): 12, 6
- Dietary fiber binding: 12, 0
- Glucocorticoid biosynthesis: 11, 8
- Ascorbate and aldarate metabolism: 11, 8
- Vitamin B6 metabolism: 11, 8
- Oxidative phosphorylation: 10, 100
- ROS detoxification: 10, 4
- Terpenoid backbone biosynthesis: 10, 8
- Glycosphingolipid biosynthesis-globo series: 10, 13
- Ubiquinone synthesis: 10, 3
- Artificial reactions: 9, 0
- Protein modification: 8, 205
- Sulfur metabolism: 8, 7
- C5-branched dibasic acid metabolism: 8, 3
- Carnitine shuttle (peroxisomal): 8, 7
- Beta oxidation of unsaturated fatty acids (n-7) (peroxisomal): 8, 9
- Ether lipid metabolism: 8, 40
- Phosphatidylinositol phosphate metabolism: 8, 9
- Butanoate metabolism: 7, 18
- Riboflavin metabolism: 6, 13
- Thiamine metabolism: 6, 3
- Vitamin A metabolism: 6, 7
- Phenylalanine metabolism: 6, 3
- Cholesterol biosynthesis 2: 4, 3
- Heme synthesis: 4, 2
- Vitamin B12 metabolism: 3, 2
- Heme degradation: 3, 3
- CoA synthesis: 3, 1
- Fatty acid desaturation (odd-chain): 2, 2
- Urea cycle: 2, 1
- Hippurate metabolism: 2, 0
- Lipoic acid metabolism: 1, 1
- Beta oxidation of odd-chain fatty acids (peroxisomal): 1, 0
- Vitamin C metabolism: 1, 0
- Vitamin B2 metabolism: 1, 1
- CoA catabolism: 1, 0

Biomass reaction Protein pool for biomass reaction: 0.0721 glycyl-tRNA(gly) + 0.0801 L-alanyl-tRNA(ala) + 0.0512 L-arginyl-tRNA(arg) + 0.0375 L-asparaginyl-tRNA(asn) + 0.0556 L-aspartyl-tRNA(asp) + 0.0183 L-cysteinyl-tRNA(cys) + 0.0428 L-glutaminyl-tRNA(gln) + 0.0783 L-glutamyl-tRNA(glu) + 0.0228 L-histidyl-tRNA(his) + 0.0442 L-isoleucyl-tRNA(ile) + 0.0911 L-leucyl-tRNA(leu) + 0.0719 L-lysyl-tRNA(lys) + 0.0222 L-methionyl-tRNA(met) + 0.0368 L-phenylalanyl-tRNA(phe) + 0.051 L-prolyl-tRNA(pro) + 0.0661 L-seryl-tRNA(ser) + 0.0535 L-threonyl-tRNA(thr) + 0.0098 L-tryptophanyl-tRNA(trp) + 0.0281 L-tyrosyl-tRNA(tyr) + 0.0667 L-valyl-tRNA(val) => 0.0801 tRNA(ala) + 0.0512 tRNA(arg) + 0.0375 tRNA(asn) + 0.0556 tRNA(asp) + 0.0183 tRNA(cys) + 0.0428 tRNA(gln) + 0.0783 tRNA(glu) + 0.0721 tRNA(gly) + 0.0228 tRNA(his) + 0.0442 tRNA(ile) + 0.0911 tRNA(leu) + 0.0719 tRNA(lys) + 0.0222 tRNA(met) + 0.0368 tRNA(phe) + 0.051 tRNA(pro) + 0.0661 tRNA(ser) + 0.0535 tRNA(thr) + 0.0098 tRNA(trp) + 0.0281 tRNA(tyr) + 0.0667 tRNA(val) + protein pool biomass

Biomass reaction Lipid pool for biomass reaction: 0.1155 cholesterol + 0.0115 cholesterol-ester pool + 0.0205 CL pool + 0.5029 PC-LD pool + 0.1905 PE-LD pool + 0.0692 PI pool + 0.019 PS-LD pool + 0.0613 SM pool + 0.0096 PG-CL pool => lipid pool biomass